Porphyrin and chlorophyll metabolism in Methanosarcina acetivorans C2A
Subsystem of maranas_iVS941_09292015.sbml3 (dengxiao01/model_contorl), a genome-scale metabolic model of Methanosarcina acetivorans C2A. It holds 4 reactions and 14 genes.
The model file names no subsystems; reactions are grouped by the subsystem or pathway that their identifiers have in BiGG, VMH, KEGG or MetaCyc, so a group may be only a fragment of its pathway.

1. mnxr139324c3, EC 1.-.-.-, 3.2.1.31
   3 Reduced acceptor + bilirubin-bisglucuronoside + 2 H2O ⇌ 2 D-glucuronate + D-Urobilinogen + 3 Acceptor  (cytoplasm)
   Genes: dusB or MA_RS22855 or MA_RS22860

2. mnxr145691c3, EC 6.6.1.1
   protoporphyrin IX + ATP + Mg(2+) + H2O ⇌ ADP + Magnesium protoporphyrin + phosphate  (cytoplasm)
   Genes: MA_RS01830 or MA_RS01840 or MA_RS02010 or cobN or cobN or MA_RS02030 or cobN or MA_RS04565 or cobN or MA_RS22425 or MA_RS23120 or MA_RS24220

3. mnxr151700c3, EC 4.4.1.17
   Apocytochrome c + heme b ⇌ Cytochrome c  (cytoplasm)
   Genes: MA_RS07200

4. mnxr96982c3, EC 2.5.1.17
   ATP + Cob(I)yrinate a,c diamide → triphosphate + Adenosyl cobyrinate diamide  (cytoplasm)
   Genes: MA_RS10825